Cell wall biosynthesis in Staphylococcus aureus M1015
Subsystem of AGORA2 Staphylococcus aureus M1015, a genome-scale metabolic model of Staphylococcus aureus M1015, version 2.01. It holds 74 reactions and 32 genes.

1. CDP-glycerol polyglycerophosphate glycerophosphotransferase
   N-Acetyl-beta-D-mannosaminyl-1,4-N-acetyl-D- glucosaminyldiphosphoundecaprenol + 45 CDPglycerol <=> 45 CMP + 45 proton + Prenol-45n teichoic acid  (cytosol)
   Genes: U55_RS07690 and unknown gene

2. D-alanine-polyphosphoribitol ligase
   45 D-alanine + 45 ATP + Prenol-45n teichoic acid => 45 AMP + 45 Water + 45 Diphosphate + Prenol-45n teichoic acid-alanine substituted  (cytosol)
   Genes: U55_RS09020 and U55_RS09005 and U55_RS09015 and U55_RS09010

3. Teichoic acid D-alanine substituted export
   Peptidoglycan polymer (n-1 subunits) + Prenol-45n teichoic acid-alanine substituted <=> glycerol teichoic acid (n=45), linked, D-ala substituted + Undecaprenyl phosphate  (cytosol)
   Genes: (U55_RS14110 or U55_RS07680) and (U55_RS14105 or U55_RS07685)

4. UDP-N-acetylglucosamine:undecaprenylphosphate N-acetylglucosamine -1-phosphate transferase, EC 2.7.8.33
   UDP-N-acetyl-alpha-D-glucosamine(2-) + Undecaprenyl phosphate => UMP + Undecaprenyl diphospho N-acetyl-glucosamine  (cytosol)
   Genes: U55_RS08220

5. Minor teichoic acid synthesis (n=30)
   Water + 30 UDP-N-acetyl-D-galactosamine(2-) + 30 UDPglucose <=> minor teichoic acid (acetylgalactosamine glucose phosphate, n=30) + 30 UDP + 30 UMP  (cytosol)

6. teichuronic acid n=45 unlinked GalNAc-GlcA repeated
   45 UDP-N-acetyl-D-galactosamine(2-) + 45 UDP-D-glucuronate <=> 45 proton + teichuronic acid (GlcA + GalNac, 45 repeating unit) + 45 UDP + 45 UMP  (cytosol)
   Genes: unknown genes and U55_RS04615

7. phospho-N-acetylmuramoyl-pentapeptide-transferase (gamma-glutamate), EC 2.7.8.13
   UDP-N-acetylmuramoyl-L-alanyl-gamma-D-glutamyl-L-lysyl-D-alanyl-D-alanine + Undecaprenyl phosphate => Undecaprenyl-diphospho-N-acetylmuramoyl-L-alanyl-gamma-D-glutamyl-L-lysyl-D-alanyl-D-alanine + UMP  (cytosol)
   Genes: U55_RS10260

8. UDP-N-acetylglucosamine-N-acetylmuramyl-(pentapeptide)pyrophosphoryl-undecaprenol N-acetylglucosamine transferase, EC 2.4.1.227
   Undecaprenyl-diphospho-N-acetylmuramoyl-L-alanyl-gamma-D-glutamyl-L-lysyl-D-alanyl-D-alanine + UDP-N-acetyl-alpha-D-glucosamine(2-) => proton + Undecaprenyl-diphospho-N-acetylmuramoyl-(N-acetylglucosamine)-L-alanyl-gamma-D-glutamyl-L-lysyl-D-alanyl-D-alanine + UDP  (cytosol)
   Genes: U55_RS11440

9. glutamine synthetase (uaaGgla), EC 6.3.1.2
   ATP + Ammonium + Undecaprenyl-diphospho-N-acetylmuramoyl-(N-acetylglucosamine)-L-alanyl-gamma-D-glutamyl-L-lysyl-D-alanyl-D-alanine => ADP + proton + hydrogenphosphate + Undecaprenyl-diphospho-N-acetylmuramoyl-(N-acetylglucosamine)-L-alanyl-D-isoglutaminyl-L-lysyl-D-alanyl-D-alanine  (cytosol)
   Genes: U55_RS10890

10. phospho-N-acetylmuramoyl-pentapeptide-transferase (meso-2,6-diaminopimelate), EC 2.7.8.13
   Undecaprenyl phosphate + UDP-N-acetylmuramoyl-L-alanyl-D-glutamyl-meso-2,6-diaminopimeloyl-D-alanyl-D-alanine => Undecaprenyl-diphospho-N-acetylmuramoyl-L-alanyl-D-glutamyl-meso-2,6-diaminopimeloyl-D-alanyl-D-alanine + UMP  (cytosol)
   Genes: U55_RS10260

11. UDP-N-acetylglucosamine-N-acetylmuramyl-(pentapeptide)pyrophosphoryl-undecaprenol N-acetylglucosamine transferase, EC 2.4.1.227
   UDP-N-acetyl-alpha-D-glucosamine(2-) + Undecaprenyl-diphospho-N-acetylmuramoyl-L-alanyl-D-glutamyl-meso-2,6-diaminopimeloyl-D-alanyl-D-alanine => proton + Undecaprenyl-diphospho-N-acetylmuramoyl-(N-acetylglucosamine)-L-ala-D-glu-meso-2,6-diaminopimeloyl-D-ala-D-ala + UDP  (cytosol)
   Genes: U55_RS11440

12. glutamine synthetase (uaagmda), EC 6.3.1.2
   ATP + Ammonium + Undecaprenyl-diphospho-N-acetylmuramoyl-(N-acetylglucosamine)-L-ala-D-glu-meso-2,6-diaminopimeloyl-D-ala-D-ala => ADP + proton + hydrogenphosphate + Undecaprenyl-diphospho-N-acetylmuramoyl-(N-acetylglucosamine)-L-alanyl-D-glutaminyl-meso-2,6-diaminopimeloyl-D-alanyl-D-alanine  (cytosol)
   Genes: U55_RS10890

13. Peptidoglycan subunit synthesis
   Peptidoglycan polymer (n-1 subunits) + proton + Undecaprenyl-diphospho-N-acetylmuramoyl-(N-acetylglucosamine)-L-ala-D-glu-meso-2,6-diaminopimeloyl-D-ala-D-ala => Peptidoglycan polymer (n subunits) + Carbon dioxide + Undecaprenyl diphosphate  (cytosol)
   Genes: U55_RS11590 or U55_RS13250

14. undecaprenyl-diphosphatase, EC 3.6.1.27
   Water + Undecaprenyl diphosphate => proton + hydrogenphosphate + Undecaprenyl phosphate  (cytosol)
   Genes: U55_RS07905

15. Teichoic acid glucose substituted export
   Peptidoglycan polymer (n-1 subunits) + Prenol-45n teichoic acid-glucose substituted <=> glycerol teichoic acid (n=45), linked, glucose substituted + Undecaprenyl phosphate  (cytosol)
   Genes: (U55_RS07680 or U55_RS14110) and (U55_RS14105 or U55_RS07685)

16. Teichoic acid unsubstituted export
   Peptidoglycan polymer (n-1 subunits) + Prenol-45n teichoic acid <=> glycerol teichoic acid (n=45), linked, unsubstituted + Undecaprenyl phosphate  (cytosol)
   Genes: (U55_RS14110 or U55_RS07680) and (U55_RS07685 or U55_RS14105)

17. Polyglycerol-phosphate alpha-glucosyltransferase
   Prenol-45n teichoic acid + 45 UDPglucose <=> 45 proton + Prenol-45n teichoic acid-glucose substituted + 45 UDP  (cytosol)
   Genes: U55_RS07335 or U55_RS18470 or U55_RS07330

18. glucosamine-1-phosphate N-acetyltransferase, EC 2.3.1.157
   Acetyl-CoA + D-Glucosamine 1-phosphate => N-Acetyl-D-glucosamine 1-phosphate + Coenzyme A + proton  (cytosol)
   Genes: 1158709.3.562_5_4.peg

19. glutamine synthetase (uaaAgld), EC 6.3.1.2
   ATP + Ammonium + Undecaprenyl-diphospho-N-acetylmuramoyl-(N-acetylglucosamine)-L-alanyl-D-glutamyl-L-lysyl-D-alanyl-D-alanine => ADP + proton + hydrogenphosphate + Undecaprenyl-diphospho-N-acetylmuramoyl-(N-acetylglucosamine)-L-alanyl-D-glutaminyl-L-lysyl-D-alanyl-D-alanine  (cytosol)
   Genes: U55_RS10890

20. Hexadecanoyl(palmitoyl)-glycerol-3-phosphate O-acyltransferase
   Glycerol 3-phosphate + fa6coa,Iso-C16:0 CoA Isohexadecanoyl-CoA <=> 1-hexadecanoyl-sn-glycerol 3-phosphate + Coenzyme A  (cytosol)
   Genes: U55_RS10490 and U55_RS11120

21. isoheptadecanoyl-UDP-glucosyltransferase (monoglucosyl)
   1,2-Diisoheptadecanoyl-sn-glycerol + UDPglucose <=> proton + Monoglucosyl-1,2 diisoheptadecanoylglycerol + UDP  (cytosol)
   Genes: U55_RS09420

22. isoheptadecanoyl-UDP-glucosyltransferase (diglucosyl)
   Monoglucosyl-1,2 diisoheptadecanoylglycerol + UDPglucose <=> Diglucosyl-1,2 diisoheptadecanoylglycerol + proton + UDP  (cytosol)
   Genes: U55_RS09420

23. isoheptadecanoyl-lipoteichoic acid synthesis (n=24), linked, unsubstituted, EC 2.7.8.12
   24 CDPglycerol + Diglucosyl-1,2 diisoheptadecanoylglycerol <=> 24 CMP + 24 proton + Isoheptadecanoyllipoteichoic acid (n=24), linked, unsubstituted  (cytosol)

24. Isoheptadecanoyl-lipoteichoic acid synthesis n=24 linked glucose substituted
   Isoheptadecanoyllipoteichoic acid (n=24), linked, unsubstituted + 24 UDPglucose <=> 24 proton + Isoheptadecanoyllipoteichoic acid (n=24), linked, glucose substituted + 24 UDP  (cytosol)
   Genes: U55_RS07335 or U55_RS07330 or U55_RS18470

25. Isoheptadecanoyl-lipoteichoic acid synthesis n=24 unlinked D-alanine substituted
   24 D-alanine + 24 ATP + Isoheptadecanoyllipoteichoic acid (n=24), linked, unsubstituted => 24 AMP + 24 Water + Isoheptadecanoyllipoteichoic acid (n=24), linked, D-alanine substituted + 24 Diphosphate  (cytosol)
   Genes: U55_RS09020

26. isoheptadecanoyl-lipoteichoic acid synthesis (n=24), linked, N-acetylglucosamine substituted, EC 2.7.8.-
   Isoheptadecanoyllipoteichoic acid (n=24), linked, unsubstituted + 24 UDP-N-acetyl-alpha-D-glucosamine(2-) <=> 24 proton + Isoheptadecanoyllipoteichoic acid (n=24), linked, N-acetyl-D-glucosamine + 24 UDP  (cytosol)
   Genes: U55_RS08220

27. isopentadecanoyl-UDP-glucosyltransferase (monoglucosyl)
   1,2-Diisopentadecanoyl-sn-glycerol + UDPglucose <=> proton + Monoglucosyl-1,2 diisopentadecanoylglycerol + UDP  (cytosol)
   Genes: U55_RS09420

28. isopentadecanoyl-UDP-glucosyltransferase (diglucosyl)
   Monoglucosyl-1,2 diisopentadecanoylglycerol + UDPglucose <=> Diglucosyl-1,2 diisopentadecanoylglycerol + proton + UDP  (cytosol)
   Genes: U55_RS09420

29. isotetradecanoyl-UDP-glucosyltransferase (monoglucosyl)
   1,2-Diisotetradecanoyl-sn-glycerol + UDPglucose <=> proton + Monoglucosyl-1,2 diisotetradecanoylglycerol + UDP  (cytosol)
   Genes: U55_RS09420

30. isotetradecanoyl-UDP-glucosyltransferase (diglucosyl)
   Monoglucosyl-1,2 diisotetradecanoylglycerol + UDPglucose <=> Diglucosyl-1,2 diisotetradecanoylglycerol + proton + UDP  (cytosol)
   Genes: U55_RS09420

31. isohexadecanoyl-UDP-glucosyltransferase (monoglucosyl)
   1,2-Diisohexadecanoyl-sn-glycerol + UDPglucose <=> proton + Monoglucosyl-1,2 diisohexadecanoylglycerol + UDP  (cytosol)
   Genes: U55_RS09420

32. isohexadecanoyl-UDP-glucosyltransferase (diglucosyl)
   Monoglucosyl-1,2 diisohexadecanoylglycerol + UDPglucose <=> Diglucosyl-1,2 diisohexadecanoylglycerol + proton + UDP  (cytosol)
   Genes: U55_RS09420

33. Myristoyl-UDP-glucosyltransferase monoglucosyl
   1,2-Diacyl-sn-glycerol (ditetradecanoyl, n-C14:0) + UDPglucose <=> proton + Monoglucosyl-1,2 dimyristoylglycerol + UDP  (cytosol)
   Genes: U55_RS09420

34. Myristoyl-UDP-glucosyltransferase diglucosyl
   Monoglucosyl-1,2 dimyristoylglycerol + UDPglucose <=> Diglucosyl-1,2 dimyristoylglycerol + proton + UDP  (cytosol)
   Genes: U55_RS09420

35. phosphoglucosamine mutase, EC 5.4.2.10
   D-Glucosamine 1-phosphate <=> D-Glucosamine 6-phosphate  (cytosol)
   Genes: 1158709.3.2176_3.peg or 1158709.3.2502_3.peg

36. Palmitoyl-UDP-glucosyltransferase monoglucosyl
   1,2-Diacyl-sn-glycerol (dihexadecanoyl, n-C16:0) + UDPglucose <=> proton + Monoglucosyl-1,2 dipalmitoylglycerol + UDP  (cytosol)
   Genes: U55_RS09420

37. Palmitoyl-UDP-glucosyltransferase diglucosyl
   Monoglucosyl-1,2 dipalmitoylglycerol + UDPglucose <=> Diglucosyl-1,2 dipalmitoylglycerol + proton + UDP  (cytosol)
   Genes: U55_RS09420

38. Stearoyl-glycerol-3-phosphate O-acyltransferase
   Glycerol 3-phosphate + Stearoyl-CoA (n-C18:0CoA) => 1-octadecanoyl-sn-glycerol 3-phosphate + Coenzyme A  (cytosol)
   Genes: U55_RS10490 and U55_RS11120

39. Stearoyl-UDP-glucosyltransferase monoglucosyl
   1,2-Diacyl-sn-glycerol (dioctadecanoyl, n-C18:0) + UDPglucose => proton + Monoglucosyl-1,2 distearoylglycerol + UDP  (cytosol)
   Genes: U55_RS09420

40. Stearoyl-UDP-glucosyltransferase diglucosyl
   Monoglucosyl-1,2 distearoylglycerol + UDPglucose => Diglucosyl-1,2 distearoylglycerol + proton + UDP  (cytosol)
   Genes: U55_RS09420

41. stearoyl-lipoteichoic acid synthesis (n=24), linked, unsubstituted, EC 2.7.8.12
   24 CDPglycerol + Diglucosyl-1,2 distearoylglycerol <=> 24 CMP + 24 proton + Stearoyllipoteichoic acid (n=24), linked, unsubstituted  (cytosol)

42. Stearoyl-lipoteichoic acsd synthesis n=24 linked glucose substituted
   Stearoyllipoteichoic acid (n=24), linked, unsubstituted + 24 UDPglucose <=> 24 proton + Stearoyllipoteichoic acid (n=24), linked, glucose substituted + 24 UDP  (cytosol)
   Genes: U55_RS07335 or U55_RS18470 or U55_RS07330

43. Stearoyl-lipoteichoic acid synthesis n=24 unlinked D-alanine substituted
   24 D-alanine + 24 ATP + Stearoyllipoteichoic acid (n=24), linked, unsubstituted => 24 AMP + 24 Water + 24 Diphosphate + Stearoyllipoteichoic acid (n=24), linked, D-alanine substituted  (cytosol)
   Genes: U55_RS09020

44. stearoyl-lipoteichoic acid synthesis (n=24), linked, N-acetylglucosamine substituted, EC 2.7.8.-
   Stearoyllipoteichoic acid (n=24), linked, unsubstituted + 24 UDP-N-acetyl-alpha-D-glucosamine(2-) <=> 24 proton + Stearoyllipoteichoic acid (n=24), linked, N-acetyl-D-glucosamine + 24 UDP  (cytosol)
   Genes: U55_RS08220

45. Tetradecanoyl-CoA(myristoyl)-glycerol-3-phosphate O-acyltransferase
   Glycerol 3-phosphate + Tetradecanoyl-CoA (n-C14:0CoA) <=> 1-tetradecanoyl-sn-glycerol 3-phosphate + Coenzyme A  (cytosol)
   Genes: U55_RS10490 and U55_RS11120

46. anteisoheptadecanoyl-lipoteichoic acid synthesis (n=24), linked, unsubstituted, EC 2.7.8.12
   24 CDPglycerol + Diglucosyl-1,2 dianteisoheptadecanoylglycerol <=> Anteisoheptadecanoyllipoteichoic acid (n=24), linked, unsubstituted + 24 CMP + 24 proton  (cytosol)

47. Anteisoheptadecanoyl-lipoteichoic acid synthesis n=24 linked glucose substituted
   Anteisoheptadecanoyllipoteichoic acid (n=24), linked, unsubstituted + 24 UDPglucose <=> Anteisoheptadecanoyllipoteichoic acid (n=24), linked, glucose substituted + 24 proton + 24 UDP  (cytosol)
   Genes: U55_RS07335 or U55_RS18470 or U55_RS07330

48. Anteisoheptadecanoyl-lipoteichoic acid synthesis n=24 unlinked D-alanine substituted
   Anteisoheptadecanoyllipoteichoic acid (n=24), linked, unsubstituted + 24 D-alanine + 24 ATP => Anteisoheptadecanoyllipoteichoic acid (n=24), linked, D-alanine substituted + 24 AMP + 24 Water + 24 Diphosphate  (cytosol)
   Genes: U55_RS09020

49. anteisoheptadecanoyl-lipoteichoic acid synthesis (n=24), linked, N-acetylglucosamine substituted, EC 2.7.8.-
   Anteisoheptadecanoyllipoteichoic acid (n=24), linked, unsubstituted + 24 UDP-N-acetyl-alpha-D-glucosamine(2-) <=> Anteisoheptadecanoyllipoteichoic acid (n=24), linked, N-acetyl-D-glucosamine + 24 proton + 24 UDP  (cytosol)
   Genes: U55_RS08220

50. Myristoyl-lipoteichoic acid synthesis n=24 linked glucose substituted
   Myristoyllipoteichoic acid (n=24), linked, unsubstituted + 24 UDPglucose <=> 24 proton + Myristoyllipoteichoic acid (n=24), linked, glucose substituted + 24 UDP  (cytosol)
   Genes: U55_RS07335 or U55_RS07330 or U55_RS18470

51. Palmitoyl-lipoteichoic acid synthesis n=24 linked glucose substituted
   Palmitoyllipoteichoic acid (n=24), linked, unsubstituted + 24 UDPglucose <=> 24 proton + Palmitoyllipoteichoic acid (n=24), linked, glucose substituted + 24 UDP  (cytosol)
   Genes: U55_RS07335 or U55_RS18470 or U55_RS07330

52. Anteisopentadecanoyl-lipoteichoic acid synthesis n=24 linked glucose substituted
   Anteisopentadecanoyllipoteichoic acid (n=24), linked, unsubstituted + 24 UDPglucose <=> Anteisopentadecanoyllipoteichoic acid (n=24), linked, glucose substituted + 24 proton + 24 UDP  (cytosol)
   Genes: U55_RS18470 or U55_RS07330 or U55_RS07335

53. Isotetradecanoyl-lipoteichoic acid synthesis n=24 linked glucose substituted
   Isotetradecanoyllipoteichoic acid (n=24), linked, unsubstituted + 24 UDPglucose <=> 24 proton + Isotetradecanoyllipoteichoic acid (n=24), linked, glucose substituted + 24 UDP  (cytosol)
   Genes: U55_RS07335 or U55_RS07330 or U55_RS18470

54. Isopentadecanoyl-lipoteichoic acid synthesis n=24 linked glucose substituted
   Isopentadecanoyllipoteichoic acid (n=24), linked, unsubstituted + 24 UDPglucose <=> 24 proton + Isopentadecanoyllipoteichoic acid (n=24), linked, glucose substituted + 24 UDP  (cytosol)
   Genes: U55_RS18470 or U55_RS07330 or U55_RS07335

55. Isohexadecanoyl-lipoteichoic acid synthesis n=24 linked glucose substituted
   Isohexadecanoyllipoteichoic acid (n=24), linked, unsubstituted + 24 UDPglucose <=> 24 proton + Isohexadecanoyllipoteichoic acid (n=24), linked, glucose substituted + 24 UDP  (cytosol)
   Genes: U55_RS07335 or U55_RS07330 or U55_RS18470

56. Myristoyl-lipoteichoic acid synthesis n=24 unlinked D-alanine substituted
   24 D-alanine + 24 ATP + Myristoyllipoteichoic acid (n=24), linked, unsubstituted => 24 AMP + 24 Water + Myristoyllipoteichoic acid (n=24), linked, D-alanine substituted + 24 Diphosphate  (cytosol)
   Genes: U55_RS09020

57. Palmitoyl-lipoteichoic acid synthesis n=24 unlinked D-alanine substituted
   24 D-alanine + 24 ATP + Palmitoyllipoteichoic acid (n=24), linked, unsubstituted => 24 AMP + 24 Water + Palmitoyllipoteichoic acid (n=24), linked, D-alanine substituted + 24 Diphosphate  (cytosol)
   Genes: U55_RS09020

58. Anteisopentadecanoyl-lipoteichoic acid synthesis n=24 unlinked D-alanine substituted
   Anteisopentadecanoyllipoteichoic acid (n=24), linked, unsubstituted + 24 D-alanine + 24 ATP => Anteisopentadecanoyllipoteichoic acid (n=24), linked, D-alanine substituted + 24 AMP + 24 Water + 24 Diphosphate  (cytosol)
   Genes: U55_RS09020

59. Isotetradecanoyl-lipoteichoic acid synthesis n=24 unlinked D-alanine substituted
   24 D-alanine + 24 ATP + Isotetradecanoyllipoteichoic acid (n=24), linked, unsubstituted => 24 AMP + 24 Water + Isotetradecanoyllipoteichoic acid (n=24), linked, D-alanine substituted + 24 Diphosphate  (cytosol)
   Genes: U55_RS09020

60. Isopentadecanoyl-lipoteichoic acid synthesis n=24 unlinked D-alanine substituted
   24 D-alanine + 24 ATP + Isopentadecanoyllipoteichoic acid (n=24), linked, unsubstituted => 24 AMP + 24 Water + Isopentadecanoyllipoteichoic acid (n=24), linked, D-alanine substituted + 24 Diphosphate  (cytosol)
   Genes: U55_RS09020

61. Isohexadecanoyl-lipoteichoic acid synthesis n=24 unlinked D-alanine substituted
   24 D-alanine + 24 ATP + Isohexadecanoyllipoteichoic acid (n=24), linked, unsubstituted => 24 AMP + 24 Water + Isohexadecanoyllipoteichoic acid (n=24), linked, D-alanine substituted + 24 Diphosphate  (cytosol)
   Genes: U55_RS09020

62. myristoyl-lipoteichoic acid synthesis (n=24), linked, N-acetylglucosamine substituted, EC 2.7.8.-
   Myristoyllipoteichoic acid (n=24), linked, unsubstituted + 24 UDP-N-acetyl-alpha-D-glucosamine(2-) <=> 24 proton + Myristoyllipoteichoic acid (n=24), linked, N-acetyl-D-glucosamine + 24 UDP  (cytosol)
   Genes: U55_RS08220

63. palmitoyl-lipoteichoic acid synthesis (n=24), linked, N-acetylglucosamine substituted, EC 2.7.8.-
   Palmitoyllipoteichoic acid (n=24), linked, unsubstituted + 24 UDP-N-acetyl-alpha-D-glucosamine(2-) <=> 24 proton + Palmitoyllipoteichoic acid (n=24), linked, N-acetyl-D-glucosamine + 24 UDP  (cytosol)
   Genes: U55_RS08220

64. anteisopentadecanoyl-lipoteichoic acid synthesis (n=24), linked, N-acetylglucosamine substituted, EC 2.7.8.-
   Anteisopentadecanoyllipoteichoic acid (n=24), linked, unsubstituted + 24 UDP-N-acetyl-alpha-D-glucosamine(2-) <=> Anteisopentadecanoyllipoteichoic acid (n=24), linked, N-acetyl-D-glucosamine + 24 proton + 24 UDP  (cytosol)
   Genes: U55_RS08220

65. isotetradecanoyl-lipoteichoic acid synthesis (n=24), linked, N-acetylglucosamine substituted, EC 2.7.8.-
   Isotetradecanoyllipoteichoic acid (n=24), linked, unsubstituted + 24 UDP-N-acetyl-alpha-D-glucosamine(2-) <=> 24 proton + Isotetradecanoyllipoteichoic acid (n=24), linked, N-acetyl-D-glucosamine + 24 UDP  (cytosol)
   Genes: U55_RS08220

66. isopentadecanoyl-lipoteichoic acid synthesis (n=24), linked, N-acetylglucosamine substituted, EC 2.7.8.-
   Isopentadecanoyllipoteichoic acid (n=24), linked, unsubstituted + 24 UDP-N-acetyl-alpha-D-glucosamine(2-) <=> 24 proton + Isopentadecanoyllipoteichoic acid (n=24), linked, N-acetyl-D-glucosamine + 24 UDP  (cytosol)
   Genes: U55_RS08220

67. isohexadecanoyl-lipoteichoic acid synthesis (n=24), linked, N-acetylglucosamine substituted, EC 2.7.8.-
   Isohexadecanoyllipoteichoic acid (n=24), linked, unsubstituted + 24 UDP-N-acetyl-alpha-D-glucosamine(2-) <=> 24 proton + Isohexadecanoyllipoteichoic acid (n=24), linked, N-acetyl-D-glucosamine + 24 UDP  (cytosol)
   Genes: U55_RS08220

68. UDP-N-acetylenolpyruvoylglucosamine reductase, EC 1.1.1.158
   proton + Nicotinamide adenine dinucleotide phosphate - reduced + UDP-N-acetyl-3-O-(1-carboxyvinyl)-D-glucosamine => Nicotinamide adenine dinucleotide phosphate + UDP-N-acetylmuramate  (cytosol)
   Genes: U55_RS08175

69. UDP-N-acetylmuramoyl-L-alanine synthetase, EC 6.3.2.8
   L-alanine + ATP + UDP-N-acetylmuramate => ADP + proton + hydrogenphosphate + UDP-N-acetylmuramoyl-L-alanine  (cytosol)
   Genes: U55_RS13300

70. UDP-N-acetylmuramoyl-L-alanyl-D-glutamate synthetase, EC 6.3.2.9
   ATP + D-Glutamate + UDP-N-acetylmuramoyl-L-alanine => ADP + proton + hydrogenphosphate + UDP-N-acetylmuramoyl-L-alanyl-D-glutamate  (cytosol)
   Genes: U55_RS10265

71. UDP-N-acetylmuramoyl-L-alanyl-D-glutamyl-meso-2,6-diaminopimelate synthetase, EC 6.3.2.13
   meso-2,6-Diaminoheptanedioate + ATP + UDP-N-acetylmuramoyl-L-alanyl-D-glutamate => ADP + proton + hydrogenphosphate + UDP-N-acetylmuramoyl-L-alanyl-D-gamma-glutamyl-meso-2,6-diaminopimelate  (cytosol)

72. UDP-N-acetylmuramoyl-L-alanyl-D-glutamyl-meso-2,6-diaminopimeloyl-D-alanyl-D-alanine synthetase, EC 6.3.2.15
   D-Alanyl-D-alanine + ATP + UDP-N-acetylmuramoyl-L-alanyl-D-gamma-glutamyl-meso-2,6-diaminopimelate => ADP + proton + hydrogenphosphate + UDP-N-acetylmuramoyl-L-alanyl-D-glutamyl-meso-2,6-diaminopimeloyl-D-alanyl-D-alanine  (cytosol)

73. Undecaprenyl diphosphate synthase, EC 2.5.1.31
   Farnesyl diphosphate + 8 Isopentenyl diphosphate => 8 Diphosphate + Undecaprenyl diphosphate  (cytosol)
   Genes: U55_RS10650

74. URFGTT, EC 2.1.1.-
   2-Octaprenyl-6-methoxy-1,4-benzoquinone + S-Adenosyl-L-methionine => 2-Octaprenyl-3-methyl-6-methoxy-1,4-benzoquinone + S-Adenosyl-L-homocysteine + proton  (cytosol)
   Genes: 1158709.3.1513_13.peg or 1158709.3.220_13.peg

Genes: U55_RS08220, U55_RS09020, U55_RS09005, U55_RS09015, U55_RS09010, U55_RS07690, 1158709.3.562_5_4.peg, U55_RS10890, U55_RS10490, U55_RS11120, U55_RS09420, U55_RS10260, U55_RS11590, U55_RS13250, 1158709.3.2176_3.peg, 1158709.3.2502_3.peg, U55_RS07335, U55_RS18470, U55_RS07330, U55_RS14110, U55_RS07680, U55_RS14105, U55_RS07685, U55_RS04615, U55_RS11440, U55_RS10265, U55_RS13300, U55_RS08175, U55_RS07905, U55_RS10650, 1158709.3.1513_13.peg, 1158709.3.220_13.peg